One subsystem of KBase model GCF_000092585.1, a genome-scale metabolic model of Mycoplasmoides gallisepticum str. R(low): 13 reactions.
The model file names no subsystems; reactions are grouped by the subsystem or pathway that their identifiers have in BiGG, VMH, KEGG or MetaCyc, so a group may be only a fragment of its pathway.

- PPi + AMP + H+ + 4-Coumaroyl-CoA => ATP + CoA + 4-Coumarate in the cytosol. 4-Coumarate:CoA ligase (AMP-forming) (EC 6.2.1.12), no gene assigned. KEGG R01616.
- H2O + NADP + 4-Coumarate => NADPH + O2 + H+ + (E)-Cinnamate in the cytosol. trans-cinnamate,NADPH:oxygen oxidoreductase (4-hydroxylating) (EC 1.14.13.11), no gene assigned. KEGG R02253.
- S-Adenosyl-L-methionine + 2-Octaprenyl-6-methoxy-1,4-benzoquinone => S-Adenosyl-homocysteine + H+ + 2-Octaprenyl-3-methyl-6-methoxy-1,4-benzoquinone in the cytosol. rxn03397_c0 (EC 2.1.1.201), no gene assigned. KEGG R04990.
- NADPH + O2 + H+ + 2-Octaprenyl-3-methyl-6-methoxy-1,4-benzoquinone => H2O + NADP + 2-Octaprenyl-3-methyl-5-hydroxy-6-methoxy-1,4-benzoquinone in the cytosol. 2-Octaprenyl-3-methyl-6-methoxy-1,4-benzoquinone ,NADPH2:oxygen oxidoreductase (EC 1.14.13.-), no gene assigned. KEGG R06146.
- S-Adenosyl-L-methionine + 2-Octaprenyl-3-methyl-5-hydroxy-6-methoxy-1,4-benzoquinone => S-Adenosyl-homocysteine + H+ + Ubiquinone-8 in the cytosol. 3-demethylubiquinone-9 3-o-methyltransferase (EC 2.1.1.64), no gene assigned. KEGG R05614.
- 4-Hydroxybenzoate + Farnesylfarnesylgeraniol => PPi + H+ + 3-Octaprenyl-4-hydroxybenzoate in the cytosol. all-trans-octaprenyl-diphosphate:4-hydroxybenzoate 3-octaprenyltransferase (EC 2.5.1.-, 2.5.1.39), no gene assigned. KEGG R05615.
- H+ + 3-Octaprenyl-4-hydroxybenzoate => CO2 + 2-Octaprenylphenol in the cytosol. 3-octaprenyl-4-hydroxybenzoate carboxy-lyase (EC 4.1.1.-), no gene assigned. KEGG R04986.
- Pyruvate + 4-Hydroxybenzoate => Chorismate in the cytosol. chorismate pyruvate-lyase (4-hydroxybenzoate-forming) (EC 4.1.3.40), no gene assigned. KEGG R01302.
- Chorismate => Isochorismate in the cytosol. Chorismate hydroxymutase (EC 5.4.4.2, 5.4.99.6), no gene assigned. KEGG R01717.
- SHCHC => H2O + Succinylbenzoate in the cytosol. (1R,6R)-6-hydroxy-2-succinylcyclohexa-2,4-diene-1-carboxylate hydrolyase (2-succinylbenzoate-forming) (EC 4.2.1.113), no gene assigned. KEGG R04031.
- ATP + CoA + Succinylbenzoate => PPi + AMP + H+ + Succinylbenzoyl-CoA in the cytosol. O-Succinylbenzoate:CoA ligase (AMP-forming) (EC 6.2.1.26), no gene assigned. KEGG R04030.
- Succinylbenzoyl-CoA => CoA + 1-4-Dihydroxy-2-naphthoate in the cytosol. O-Succinylbenzoyl-CoA 1,4-dihydroxy-2-naphthoate-lyase (EC 4.1.3.36), no gene assigned. KEGG R04150.
- S-Adenosyl-L-methionine + 2-Octaprenyl-6-hydroxyphenol => S-Adenosyl-homocysteine + H+ + 2-Octaprenyl-6-methoxyphenol in the cytosol. S-adenosyl-L-methionine:3-(all-trans-octaprenyl)benzene-1,2-diol 2-O-methyltransferase (EC 2.1.1.222), no gene assigned. KEGG R04988.

Subsystem: Ubiquinone and other terpenoid-quinone biosynthesis